Cardiolipin Biosynthesis CL(22:5(4Z,7Z,10Z,13Z,16Z)/20:2(11Z,14Z)/14:0/20:5(5Z,8Z,11Z,14Z,17Z)) (SMP0330337)

Organism: Mus musculus
Category: Metabolite Pathway / Metabolic

Summary:
Cardiolipin (CL) is an important component of the inner mitochondrial membrane where it constitutes about 20% of the total lipid composition. It is essential for the optimal function of numerous enzymes that are involved in mitochondrial energy metabolism (Wikipedia). Cardiolipin biosynthesis occurs mainly in the mitochondria, but there also exists an alternative synthesis route for CDP-diacylglycerol that takes place in the endoplasmic reticulum. This second route may supplement this pathway. All membrane-localized enzymes are coloured dark green in the image. First, dihydroxyacetone phosphate (or glycerone phosphate) from glycolysis is used by the cytosolic enzyme glycerol-3-phosphate dehydrogenase [NAD(+)] to synthesize sn-glycerol 3-phosphate. Second, the mitochondrial outer membrane enzyme glycerol-3-phosphate acyltransferase esterifies an acyl-group to the sn-1 position of sn-glycerol 3-phosphate to form 1-acyl-sn-glycerol 3-phosphate (lysophosphatidic acid or LPA). Third, the enzyme 1-acyl-sn-glycerol-3-phosphate acyltransferase converts LPA into phosphatidic acid (PA or 1,2-diacyl-sn-glycerol 3-phosphate) by esterifying an acyl-group to the sn-2 position of the glycerol backbone. PA is then transferred to the inner mitochondrial membrane to continue cardiolipin synthesis. Fourth, magnesium-dependent phosphatidate cytidylyltransferase catalyzes the conversion of PA into CDP-diacylglycerol. Fifth, CDP-diacylglycerol--glycerol-3-phosphate 3-phosphatidyltransferase synthesizes phosphatidylglycerophosphate (PGP). Sixth, phosphatidylglycerophosphatase and protein-tyrosine phosphatase dephosphorylates PGP to form phosphatidylglycerol (PG). Last, cardiolipin synthase catalyzes the synthesis of cardiolipin by transferring a phosphatidyl group from a second CDP-diacylglycerol to PG. It requires a divalent metal cation cofactor.

Proteins:
Glycerol-3-phosphate dehydrogenase [NAD(+)], cytoplasmic (Gpd1, P13707); Glycerol-3-phosphate dehydrogenase [NAD(+)], cytoplasmic (Gpd1, Q5DTS5); 1-Acyl-sn-glycerol-3-phosphate acyltransferase epsilon (Agpat5, Q9D1E8); 1-acyl-sn-glycerol-3-phosphate acyltransferase epsilon (Agpat5, Q8CGN6); Phosphatidate cytidylyltransferase 2 (Cds2, Q99L43); Phosphatidate cytidylyltransferase 2 (Cds2, Q6NSU1); CDP-diacylglycerol--glycerol-3-phosphate 3-phosphatidyltransferase, mitochondrial (Pgs1, Q8BHF7); CDP-diacylglycerol--glycerol-3-phosphate 3-phosphatidyltransferase, mitochondrial (Pgs1, Q8R4R7); Phosphatidylglycerophosphatase and protein-tyrosine phosphatase 1 (Ptpmt1, Q66GT5); Phosphatidylglycerophosphatase and protein-tyrosine phosphatase 1 (Ptpmt1, Q9D622); Glycerol-3-phosphate acyltransferase; Cardiolipin synthase

Genes in the diagram:
Gpam, Crls1

Metabolites:
CDP-DG(14:0/20:5(5Z,8Z,11Z,14Z,17Z)); Coenzyme A; Cytidine monophosphate; Cytidine triphosphate; Dihydroxyacetone phosphate; Eicosadienoyl-CoA; Glycerol 3-phosphate; Hydrogen Ion; LysoPA(22:5(4Z,7Z,10Z,13Z,16Z)/0:0); NAD; NADH; Osbondoyl-CoA; PA(22:5(4Z,7Z,10Z,13Z,16Z)/20:2(11Z,14Z)); PG(16:0/16:0); Phosphate; Pyrophosphate; Water

Reactions among these elements:
1. Dihydroxyacetone phosphate + NADH => Glycerol 3-phosphate + NAD; enzyme: Glycerol-3-phosphate dehydrogenase [NAD(+)], cytoplasmic (Gpd1)
2. Osbondoyl-CoA + Glycerol 3-phosphate => Coenzyme A + LysoPA(22:5(4Z,7Z,10Z,13Z,16Z)/0:0); enzyme: Glycerol-3-phosphate acyltransferase (Gpam)

References:
PMID 3027100, PMID 3755721, PMID 3015943, PMID 1721057, PMID 16682971, PMID 16141072